One subsystem of Model Exported from COBRA Toolbox (emilpaulitz/PCM), a genome-scale metabolic model of an organism or community that the file does not name: 9 reactions and 2 genes.

reaction | equation | compartment | EC | gene rule | PMID
2-oxoglutarate:NAD+ 2-oxidoreductase (CoA-succinylating); | alpha-Ketoglutarate, 2-Oxoglutarate + CoA + NAD+ + 0.447799 prot_standard -> NADH + Succinyl-CoA + CO2, carbon dioxide | chloroplast | 1.2.1.105 | - | -
(S)-malate:NAD+ oxidoreductase (decarboxylating) | Malate + NAD+ + 0.447799 prot_standard -> NADH + Pyruvate + CO2, carbon dioxide | chloroplast | 1.1.1.38, 1.1.1.39 | - | -
(S)-malate:NAD+ oxidoreductase | Malate + NAD+ + 0.0020638 prot_G00916 -> NADH + Oxaloacetate + H+, proton | chloroplast | 1.1.1.37 | ATTsu_0_3G43410 | -
(S)-malate:NAD+ oxidoreductase (reversible) | NADH + Oxaloacetate + H+, proton + 0.00214358 prot_G00916 -> Malate + NAD+ | chloroplast | 1.1.1.37 | ATTsu_0_3G43410 | -
(S)-malate hydro-lyase (fumarate-forming) | Malate + 0.447799 prot_standard -> H2O, water + Fumarate | chloroplast | 4.2.1.2 | - | -
acetyl-CoA:oxaloacetate C-acetyltransferase (thioester-hydrolysing) | H2O, water + [FA0705] CoA 2:0 [Acetyl coenzyme A] + Oxaloacetate + 0.447799 prot_standard -> H+, proton + Citrate + CoA | chloroplast | 2.3.3.1, 2.3.3.3, 2.3.3.5, 2.3.3.16 | - | -
citrate hydro-lyase (cis-aconitate-forming) | Citrate + 4.73108 prot_G00582 -> H2O, water + cis-Aconitate | chloroplast | 4.2.1.3 | ATTsu_0_2G13550 | -
(S)-malate hydro-lyase (fumarate-forming) (reversible) | H2O, water + Fumarate + 0.447799 prot_standard -> Malate | chloroplast | 4.2.1.2 | - | -
citrate hydro-lyase (cis-aconitate-forming) (reversible) | H2O, water + cis-Aconitate + 4.82206 prot_G00582 -> Citrate | chloroplast | 4.2.1.3 | ATTsu_0_2G13550 | -

Subsystem: MetaCyc:TCA cycle variation V (plant)